One subsystem of Andres (Talon-Jost/SynCom), a genome-scale metabolic model of an organism or community that the file does not name: 40 reactions and 38 genes.

- H+ + NADH + But-2-enoyl-[acyl-carrier protein] → NAD + Butyryl-ACP in the cytosol. Butyryl-[acyl-carrier protein]:malonyl-CoA C-acyltransferase(decarboxylating, oxoacyl- and enoyl-reducing) (EC 2.3.1.86), encoded by gnl_DSMZ_unitig_0_quiver_consensus_2598392_2596794 or gnl_DSMZ_unitig_0_quiver_consensus_2883828_2885018 or gnl_DSMZ_unitig_0_quiver_consensus_3470051_3471631 or gnl_DSMZ_unitig_0_quiver_consensus_4185976_4184468 or gnl_DSMZ_unitig_0_quiver_consensus_4565180_4563594 or gnl_DSMZ_unitig_0_quiver_consensus_5260070_5258406 or gnl_DSMZ_unitig_0_quiver_consensus_5873916_5872237 or gnl_DSMZ_unitig_0_quiver_consensus_835956_836534. KEGG R04429; MetaNetX MNXR108883.
- H+ + Butyryl-ACP + Malonyl-acyl-carrierprotein- → CO2 + 3-Oxohexanoyl-[acp] + ACP in the cytosol. butyryl-[acyl-carrier protein]:malonyl-[acyl-carrier-protein] C-acyltransferase (decarboxylating) (EC 2.3.1.86), encoded by gnl_DSMZ_unitig_0_quiver_consensus_1908170_1906956 or gnl_DSMZ_unitig_0_quiver_consensus_1968596_1969837 or gnl_DSMZ_unitig_0_quiver_consensus_2598392_2596794 or gnl_DSMZ_unitig_0_quiver_consensus_3470051_3471631 or gnl_DSMZ_unitig_0_quiver_consensus_3985814_3987070 or gnl_DSMZ_unitig_0_quiver_consensus_4185976_4184468 or gnl_DSMZ_unitig_0_quiver_consensus_4565180_4563594 or gnl_DSMZ_unitig_0_quiver_consensus_5260070_5258406 or gnl_DSMZ_unitig_0_quiver_consensus_545906_544686 or gnl_DSMZ_unitig_0_quiver_consensus_5873916_5872237 or gnl_DSMZ_unitig_0_quiver_consensus_835956_836534. KEGG R04952; MetaNetX MNXR109245.
- NADP + D-3-Hydroxyhexanoyl-[acp] ⇌ H+ + NADPH + 3-Oxohexanoyl-[acp] in the cytosol. (3R)-3-Hydroxyhexanoyl-[acyl-carrier-protein]:NADP+ oxidoreductase (EC 2.3.1.86), encoded by gnl_DSMZ_unitig_0_quiver_consensus_1967312_1968049 or gnl_DSMZ_unitig_0_quiver_consensus_2598392_2596794 or gnl_DSMZ_unitig_0_quiver_consensus_3470051_3471631 or gnl_DSMZ_unitig_0_quiver_consensus_4185976_4184468 or gnl_DSMZ_unitig_0_quiver_consensus_4565180_4563594 or gnl_DSMZ_unitig_0_quiver_consensus_5260070_5258406 or gnl_DSMZ_unitig_0_quiver_consensus_5873916_5872237 or gnl_DSMZ_unitig_0_quiver_consensus_835956_836534. KEGG R04953; MetaNetX MNXR94952.
- Acetyl-CoA + ACP ⇌ CoA + Acetyl-ACP in the cytosol. acetyl-CoA:[acyl-carrier-protein] S-acetyltransferase (EC 2.3.1.38), encoded by (gnl_DSMZ_unitig_0_quiver_consensus_2932272_2935331 or gnl_DSMZ_unitig_0_quiver_consensus_3419041_3422097 or gnl_DSMZ_unitig_0_quiver_consensus_4711756_4708244 or gnl_DSMZ_unitig_0_quiver_consensus_4716292_4713167 or gnl_DSMZ_unitig_0_quiver_consensus_4720954_4717688 or gnl_DSMZ_unitig_0_quiver_consensus_4730790_4727614 or gnl_DSMZ_unitig_0_quiver_consensus_4822891_4819673) and (gnl_DSMZ_unitig_0_quiver_consensus_3383549_3393055 or gnl_DSMZ_unitig_0_quiver_consensus_3386798_3393154 or gnl_DSMZ_unitig_0_quiver_consensus_3388073_3397105 or gnl_DSMZ_unitig_0_quiver_consensus_3393302_3400600 or gnl_DSMZ_unitig_0_quiver_consensus_3403093_3409359 or gnl_DSMZ_unitig_0_quiver_consensus_3409498_3415758 or gnl_DSMZ_unitig_0_quiver_consensus_3410824_3419649 or gnl_DSMZ_unitig_0_quiver_consensus_3422829_3429188 or gnl_DSMZ_unitig_0_quiver_consensus_3429357_3436112 or gnl_DSMZ_unitig_0_quiver_consensus_4727494_4717817 or gnl_DSMZ_unitig_0_quiver_consensus_4738548_4730836 or gnl_DSMZ_unitig_0_quiver_consensus_4830643_4822946). KEGG R01624; MetaNetX MNXR95376.
- H+ + Malonyl-acyl-carrierprotein- + Acetyl-ACP → CO2 + Acetoacetyl-ACP + ACP in the cytosol. Acyl-[acyl-carrier-protein]:malonyl-[acyl-carrier-protein] C-acyltransferase (decarboxylating) (EC 2.3.1.86), encoded by gnl_DSMZ_unitig_0_quiver_consensus_1908170_1906956 or gnl_DSMZ_unitig_0_quiver_consensus_1968596_1969837 or gnl_DSMZ_unitig_0_quiver_consensus_2598392_2596794 or gnl_DSMZ_unitig_0_quiver_consensus_3470051_3471631 or gnl_DSMZ_unitig_0_quiver_consensus_3985814_3987070 or gnl_DSMZ_unitig_0_quiver_consensus_4185976_4184468 or gnl_DSMZ_unitig_0_quiver_consensus_4565180_4563594 or gnl_DSMZ_unitig_0_quiver_consensus_5260070_5258406 or gnl_DSMZ_unitig_0_quiver_consensus_545906_544686 or gnl_DSMZ_unitig_0_quiver_consensus_5873916_5872237 or gnl_DSMZ_unitig_0_quiver_consensus_835956_836534. KEGG R04355; MetaNetX MNXR100912.
- NADP + (R)-3-Hydroxybutanoyl-[acyl-carrier protein] ⇌ H+ + NADPH + Acetoacetyl-ACP in the cytosol. (3R)-3-Hydroxybutanoyl-[acyl-carrier protein]:NADP+ oxidoreductase (EC 2.3.1.86), encoded by gnl_DSMZ_unitig_0_quiver_consensus_1967312_1968049 or gnl_DSMZ_unitig_0_quiver_consensus_2598392_2596794 or gnl_DSMZ_unitig_0_quiver_consensus_3470051_3471631 or gnl_DSMZ_unitig_0_quiver_consensus_4185976_4184468 or gnl_DSMZ_unitig_0_quiver_consensus_4565180_4563594 or gnl_DSMZ_unitig_0_quiver_consensus_5260070_5258406 or gnl_DSMZ_unitig_0_quiver_consensus_5873916_5872237 or gnl_DSMZ_unitig_0_quiver_consensus_835956_836534. KEGG R04533; MetaNetX MNXR94951.
- Malonyl-CoA + ACP → CoA + Malonyl-acyl-carrierprotein- in the cytosol. Malonyl-CoA:[acyl-carrier-protein] S-malonyltransferase (EC 2.3.1.86), encoded by gnl_DSMZ_unitig_0_quiver_consensus_2598392_2596794 or gnl_DSMZ_unitig_0_quiver_consensus_3470051_3471631 or gnl_DSMZ_unitig_0_quiver_consensus_4185976_4184468 or gnl_DSMZ_unitig_0_quiver_consensus_4565180_4563594 or gnl_DSMZ_unitig_0_quiver_consensus_5260070_5258406 or gnl_DSMZ_unitig_0_quiver_consensus_5481612_5480776 or gnl_DSMZ_unitig_0_quiver_consensus_5873916_5872237 or gnl_DSMZ_unitig_0_quiver_consensus_835956_836534. KEGG R01626; MetaNetX MNXR101421.
- H+ + Octanoyl-ACP + Malonyl-acyl-carrierprotein- → CO2 + 3-oxodecanoyl-acp + ACP in the cytosol. Octanoyl-[acyl-carrier protein]:malonyl-[acyl-carrier-protein] C-acyltransferase (decarboxylating) (EC 2.3.1.86), encoded by gnl_DSMZ_unitig_0_quiver_consensus_1908170_1906956 or gnl_DSMZ_unitig_0_quiver_consensus_1968596_1969837 or gnl_DSMZ_unitig_0_quiver_consensus_2598392_2596794 or gnl_DSMZ_unitig_0_quiver_consensus_3470051_3471631 or gnl_DSMZ_unitig_0_quiver_consensus_3985814_3987070 or gnl_DSMZ_unitig_0_quiver_consensus_4185976_4184468 or gnl_DSMZ_unitig_0_quiver_consensus_4565180_4563594 or gnl_DSMZ_unitig_0_quiver_consensus_5260070_5258406 or gnl_DSMZ_unitig_0_quiver_consensus_545906_544686 or gnl_DSMZ_unitig_0_quiver_consensus_5873916_5872237 or gnl_DSMZ_unitig_0_quiver_consensus_835956_836534. KEGG R04960; MetaNetX MNXR109251.
- H+ + NADPH + 3-oxodecanoyl-acp → NADP + (R)-3-Hydroxydecanoyl-[acyl-carrier protein] in the cytosol. (3R)-3-Hydroxydecanoyl-[acyl-carrier-protein]:NADP+ oxidoreductase (EC 2.3.1.86), encoded by gnl_DSMZ_unitig_0_quiver_consensus_1967312_1968049 or gnl_DSMZ_unitig_0_quiver_consensus_2598392_2596794 or gnl_DSMZ_unitig_0_quiver_consensus_3470051_3471631 or gnl_DSMZ_unitig_0_quiver_consensus_4185976_4184468 or gnl_DSMZ_unitig_0_quiver_consensus_4565180_4563594 or gnl_DSMZ_unitig_0_quiver_consensus_5260070_5258406 or gnl_DSMZ_unitig_0_quiver_consensus_5873916_5872237 or gnl_DSMZ_unitig_0_quiver_consensus_835956_836534. KEGG R04534; MetaNetX MNXR94941.
- (R)-3-Hydroxydecanoyl-[acyl-carrier protein] ⇌ H2O + (2E)-Decenoyl-[acp] in the cytosol. (3R)-3-Hydroxybutanoyl-[acyl-carrier-protein] hydro-lyase (EC 2.3.1.86), encoded by gnl_DSMZ_unitig_0_quiver_consensus_1337740_1338132 or gnl_DSMZ_unitig_0_quiver_consensus_1908697_1908185 or gnl_DSMZ_unitig_0_quiver_consensus_2598392_2596794 or gnl_DSMZ_unitig_0_quiver_consensus_3470051_3471631 or gnl_DSMZ_unitig_0_quiver_consensus_4185976_4184468 or gnl_DSMZ_unitig_0_quiver_consensus_4565180_4563594 or gnl_DSMZ_unitig_0_quiver_consensus_5260070_5258406 or gnl_DSMZ_unitig_0_quiver_consensus_5873916_5872237 or gnl_DSMZ_unitig_0_quiver_consensus_835956_836534. KEGG R04535; MetaNetX MNXR94876.
- H+ + NADH + (2E)-Decenoyl-[acp] → NAD + Decanoyl-ACP in the cytosol. Decanoyl-[acyl-carrier protein]:malonyl-CoA C-acyltransferase(decarboxylating, oxoacyl- and enoyl-reducing) (EC 2.3.1.86), encoded by gnl_DSMZ_unitig_0_quiver_consensus_2598392_2596794 or gnl_DSMZ_unitig_0_quiver_consensus_2883828_2885018 or gnl_DSMZ_unitig_0_quiver_consensus_3470051_3471631 or gnl_DSMZ_unitig_0_quiver_consensus_4185976_4184468 or gnl_DSMZ_unitig_0_quiver_consensus_4565180_4563594 or gnl_DSMZ_unitig_0_quiver_consensus_5260070_5258406 or gnl_DSMZ_unitig_0_quiver_consensus_5873916_5872237 or gnl_DSMZ_unitig_0_quiver_consensus_835956_836534. KEGG R04961; MetaNetX MNXR109252.
- H+ + Decanoyl-ACP + Malonyl-acyl-carrierprotein- → CO2 + 3-oxododecanoyl-acp + ACP in the cytosol. Decanoyl-[acyl-carrier protein]:malonyl-[acyl-carrier-protein] C-acyltransferase (decarboxylating) (EC 2.3.1.86), encoded by gnl_DSMZ_unitig_0_quiver_consensus_1908170_1906956 or gnl_DSMZ_unitig_0_quiver_consensus_1968596_1969837 or gnl_DSMZ_unitig_0_quiver_consensus_2598392_2596794 or gnl_DSMZ_unitig_0_quiver_consensus_3470051_3471631 or gnl_DSMZ_unitig_0_quiver_consensus_3985814_3987070 or gnl_DSMZ_unitig_0_quiver_consensus_4185976_4184468 or gnl_DSMZ_unitig_0_quiver_consensus_4565180_4563594 or gnl_DSMZ_unitig_0_quiver_consensus_5260070_5258406 or gnl_DSMZ_unitig_0_quiver_consensus_545906_544686 or gnl_DSMZ_unitig_0_quiver_consensus_5873916_5872237 or gnl_DSMZ_unitig_0_quiver_consensus_835956_836534. KEGG R04963; MetaNetX MNXR109254.
- NADP + D-3-Hydroxydodecanoyl-[acp] ⇌ H+ + NADPH + 3-oxododecanoyl-acp in the cytosol. (3R)-3-Hydroxydodecanoyl-[acyl-carrier-protein]:NADP+ oxidoreductase (EC 2.3.1.86), encoded by gnl_DSMZ_unitig_0_quiver_consensus_1967312_1968049 or gnl_DSMZ_unitig_0_quiver_consensus_2598392_2596794 or gnl_DSMZ_unitig_0_quiver_consensus_3470051_3471631 or gnl_DSMZ_unitig_0_quiver_consensus_4185976_4184468 or gnl_DSMZ_unitig_0_quiver_consensus_4565180_4563594 or gnl_DSMZ_unitig_0_quiver_consensus_5260070_5258406 or gnl_DSMZ_unitig_0_quiver_consensus_5873916_5872237 or gnl_DSMZ_unitig_0_quiver_consensus_835956_836534. KEGG R04964; MetaNetX MNXR94942.
- H2O + Decanoyl-ACP → H+ + ACP + Decanoate in the cytosol. fatty-acyl-ACP hydrolase (EC 3.1.2.14), no gene assigned. KEGG R08158; MetaNetX MNXR111735.
- H+ + NADPH + (2E)-Decenoyl-[acp] → NADP + Decanoyl-ACP in the cytosol. Decanoyl-[acyl-carrier protein]:malonyl-CoA C-acyltransferase(decarboxylating, oxoacyl- and enoyl-reducing and thioester-hydrolysing) (EC 2.3.1.86, 2.3.1.85), encoded by gnl_DSMZ_unitig_0_quiver_consensus_2598392_2596794 or gnl_DSMZ_unitig_0_quiver_consensus_3470051_3471631 or gnl_DSMZ_unitig_0_quiver_consensus_4185976_4184468 or gnl_DSMZ_unitig_0_quiver_consensus_4565180_4563594 or gnl_DSMZ_unitig_0_quiver_consensus_5260070_5258406 or gnl_DSMZ_unitig_0_quiver_consensus_5873916_5872237 or gnl_DSMZ_unitig_0_quiver_consensus_835956_836534. KEGG R04962; MetaNetX MNXR109253.
- H+ + Myristoyl-ACP + Malonyl-acyl-carrierprotein- → CO2 + 3-oxohexadecanoyl-acp + ACP in the cytosol. Tetradecanoyl-[acyl-carrier protein]:malonyl-[acyl-carrier-protein] C-acyltransferase (decarboxylating) (EC 2.3.1.86), encoded by gnl_DSMZ_unitig_0_quiver_consensus_1908170_1906956 or gnl_DSMZ_unitig_0_quiver_consensus_1968596_1969837 or gnl_DSMZ_unitig_0_quiver_consensus_2598392_2596794 or gnl_DSMZ_unitig_0_quiver_consensus_3470051_3471631 or gnl_DSMZ_unitig_0_quiver_consensus_3985814_3987070 or gnl_DSMZ_unitig_0_quiver_consensus_4185976_4184468 or gnl_DSMZ_unitig_0_quiver_consensus_4565180_4563594 or gnl_DSMZ_unitig_0_quiver_consensus_5260070_5258406 or gnl_DSMZ_unitig_0_quiver_consensus_545906_544686 or gnl_DSMZ_unitig_0_quiver_consensus_5873916_5872237 or gnl_DSMZ_unitig_0_quiver_consensus_835956_836534. KEGG R04968; MetaNetX MNXR109257.
- NADP + R-3-hydroxypalmitoyl-acyl-carrierprotein- ⇌ H+ + NADPH + 3-oxohexadecanoyl-acp in the cytosol. (3R)-3-Hydroxypalmitoyl-[acyl-carrier-protein]:NADP+ oxidoreductase (EC 2.3.1.86), encoded by gnl_DSMZ_unitig_0_quiver_consensus_1967312_1968049 or gnl_DSMZ_unitig_0_quiver_consensus_2598392_2596794 or gnl_DSMZ_unitig_0_quiver_consensus_3470051_3471631 or gnl_DSMZ_unitig_0_quiver_consensus_4185976_4184468 or gnl_DSMZ_unitig_0_quiver_consensus_4565180_4563594 or gnl_DSMZ_unitig_0_quiver_consensus_5260070_5258406 or gnl_DSMZ_unitig_0_quiver_consensus_5873916_5872237 or gnl_DSMZ_unitig_0_quiver_consensus_835956_836534. KEGG R04543; MetaNetX MNXR94946.
- H+ + Dodecanoyl-ACP + Malonyl-acyl-carrierprotein- → CO2 + 3-oxotetradecanoyl-acp + ACP in the cytosol. dodecanoyl-[acyl-carrier-protein]:malonyl-[acyl-carrier-protein] C-acyltransferase (decarboxylating) (EC 2.3.1.86), encoded by gnl_DSMZ_unitig_0_quiver_consensus_1908170_1906956 or gnl_DSMZ_unitig_0_quiver_consensus_1968596_1969837 or gnl_DSMZ_unitig_0_quiver_consensus_2598392_2596794 or gnl_DSMZ_unitig_0_quiver_consensus_3470051_3471631 or gnl_DSMZ_unitig_0_quiver_consensus_3985814_3987070 or gnl_DSMZ_unitig_0_quiver_consensus_4185976_4184468 or gnl_DSMZ_unitig_0_quiver_consensus_4565180_4563594 or gnl_DSMZ_unitig_0_quiver_consensus_5260070_5258406 or gnl_DSMZ_unitig_0_quiver_consensus_545906_544686 or gnl_DSMZ_unitig_0_quiver_consensus_5873916_5872237 or gnl_DSMZ_unitig_0_quiver_consensus_835956_836534. KEGG R04726; MetaNetX MNXR109082.
- NADP + HMA ⇌ H+ + NADPH + 3-oxotetradecanoyl-acp in the cytosol. (3R)-3-Hydroxytetradecanoyl-[acyl-carrier-protein]:NADP+ oxidoreductase (EC 2.3.1.86), encoded by gnl_DSMZ_unitig_0_quiver_consensus_1967312_1968049 or gnl_DSMZ_unitig_0_quiver_consensus_2598392_2596794 or gnl_DSMZ_unitig_0_quiver_consensus_3470051_3471631 or gnl_DSMZ_unitig_0_quiver_consensus_4185976_4184468 or gnl_DSMZ_unitig_0_quiver_consensus_4565180_4563594 or gnl_DSMZ_unitig_0_quiver_consensus_5260070_5258406 or gnl_DSMZ_unitig_0_quiver_consensus_5873916_5872237 or gnl_DSMZ_unitig_0_quiver_consensus_835956_836534. KEGG R04566; MetaNetX MNXR94944.
- H+ + Hexanoyl-ACP + Malonyl-acyl-carrierprotein- → CO2 + 3-oxooctanoyl-acp + ACP in the cytosol. hexanoyl-[acyl-carrier protein]:malonyl-[acyl-carrier-protein] C-acyltransferase (decarboxylating) (EC 2.3.1.86), encoded by gnl_DSMZ_unitig_0_quiver_consensus_1908170_1906956 or gnl_DSMZ_unitig_0_quiver_consensus_1968596_1969837 or gnl_DSMZ_unitig_0_quiver_consensus_2598392_2596794 or gnl_DSMZ_unitig_0_quiver_consensus_3470051_3471631 or gnl_DSMZ_unitig_0_quiver_consensus_3985814_3987070 or gnl_DSMZ_unitig_0_quiver_consensus_4185976_4184468 or gnl_DSMZ_unitig_0_quiver_consensus_4565180_4563594 or gnl_DSMZ_unitig_0_quiver_consensus_5260070_5258406 or gnl_DSMZ_unitig_0_quiver_consensus_545906_544686 or gnl_DSMZ_unitig_0_quiver_consensus_5873916_5872237 or gnl_DSMZ_unitig_0_quiver_consensus_835956_836534. KEGG R04957; MetaNetX MNXR109248.
- NADP + (R)-3-Hydroxyoctanoyl-[acyl-carrier protein] ⇌ H+ + NADPH + 3-oxooctanoyl-acp in the cytosol. (3R)-3-Hydroxyoctanoyl-[acyl-carrier-protein]:NADP+ oxidoreductase (EC 2.3.1.86), encoded by gnl_DSMZ_unitig_0_quiver_consensus_1967312_1968049 or gnl_DSMZ_unitig_0_quiver_consensus_2598392_2596794 or gnl_DSMZ_unitig_0_quiver_consensus_3470051_3471631 or gnl_DSMZ_unitig_0_quiver_consensus_4185976_4184468 or gnl_DSMZ_unitig_0_quiver_consensus_4565180_4563594 or gnl_DSMZ_unitig_0_quiver_consensus_5260070_5258406 or gnl_DSMZ_unitig_0_quiver_consensus_5873916_5872237 or gnl_DSMZ_unitig_0_quiver_consensus_835956_836534. KEGG R04536; MetaNetX MNXR94953.
- H+ + NADH + (2E)-Dodecenoyl-[acp] → NAD + Dodecanoyl-ACP in the cytosol. Dodecanoyl-[acyl-carrier protein]:malonyl-CoA C-acyltransferase(decarboxylating, oxoacyl- and enoyl-reducing) (EC 2.3.1.86), encoded by gnl_DSMZ_unitig_0_quiver_consensus_2598392_2596794 or gnl_DSMZ_unitig_0_quiver_consensus_2883828_2885018 or gnl_DSMZ_unitig_0_quiver_consensus_3470051_3471631 or gnl_DSMZ_unitig_0_quiver_consensus_4185976_4184468 or gnl_DSMZ_unitig_0_quiver_consensus_4565180_4563594 or gnl_DSMZ_unitig_0_quiver_consensus_5260070_5258406 or gnl_DSMZ_unitig_0_quiver_consensus_5873916_5872237 or gnl_DSMZ_unitig_0_quiver_consensus_835956_836534. KEGG R04724; MetaNetX MNXR109080.
- H2O + Dodecanoyl-ACP → H+ + ACP + ddca in the cytosol. Dodecanoyl-[acyl-carrier-protein] hydrolase (EC 3.1.2.21), encoded by gnl_DSMZ_unitig_0_quiver_consensus_2094591_2092192 or gnl_DSMZ_unitig_0_quiver_consensus_6662399_6660216 or gnl_DSMZ_unitig_0_quiver_consensus_801568_799376. KEGG R04014; MetaNetX MNXR108591.
- D-3-Hydroxyhexanoyl-[acp] ⇌ H2O + (2E)-Hexenoyl-[acp] in the cytosol. (3R)-3-Hydroxybutanoyl-[acyl-carrier-protein] hydro-lyase (EC 2.3.1.86), encoded by gnl_DSMZ_unitig_0_quiver_consensus_1337740_1338132 or gnl_DSMZ_unitig_0_quiver_consensus_1908697_1908185 or gnl_DSMZ_unitig_0_quiver_consensus_2598392_2596794 or gnl_DSMZ_unitig_0_quiver_consensus_3470051_3471631 or gnl_DSMZ_unitig_0_quiver_consensus_4185976_4184468 or gnl_DSMZ_unitig_0_quiver_consensus_4565180_4563594 or gnl_DSMZ_unitig_0_quiver_consensus_5260070_5258406 or gnl_DSMZ_unitig_0_quiver_consensus_5873916_5872237 or gnl_DSMZ_unitig_0_quiver_consensus_835956_836534. KEGG R04954; MetaNetX MNXR94887.
- H+ + NADH + (2E)-Hexenoyl-[acp] → NAD + Hexanoyl-ACP in the cytosol. Hexanoyl-[acyl-carrier protein]:malonyl-CoA C-acyltransferase(decarboxylating, oxoacyl- and enoyl-reducing) (EC 2.3.1.86), encoded by gnl_DSMZ_unitig_0_quiver_consensus_2598392_2596794 or gnl_DSMZ_unitig_0_quiver_consensus_2883828_2885018 or gnl_DSMZ_unitig_0_quiver_consensus_3470051_3471631 or gnl_DSMZ_unitig_0_quiver_consensus_4185976_4184468 or gnl_DSMZ_unitig_0_quiver_consensus_4565180_4563594 or gnl_DSMZ_unitig_0_quiver_consensus_5260070_5258406 or gnl_DSMZ_unitig_0_quiver_consensus_5873916_5872237 or gnl_DSMZ_unitig_0_quiver_consensus_835956_836534. KEGG R04955; MetaNetX MNXR109246.
- H+ + NADPH + (2E)-Hexenoyl-[acp] → NADP + Hexanoyl-ACP in the cytosol. Hexanoyl-[acyl-carrier protein]:oxoacyl- and enoyl-reducing and thioester-hydrolysing) (EC 2.3.1.86, 2.3.1.85), encoded by gnl_DSMZ_unitig_0_quiver_consensus_2598392_2596794 or gnl_DSMZ_unitig_0_quiver_consensus_3470051_3471631 or gnl_DSMZ_unitig_0_quiver_consensus_4185976_4184468 or gnl_DSMZ_unitig_0_quiver_consensus_4565180_4563594 or gnl_DSMZ_unitig_0_quiver_consensus_5260070_5258406 or gnl_DSMZ_unitig_0_quiver_consensus_5873916_5872237 or gnl_DSMZ_unitig_0_quiver_consensus_835956_836534. KEGG R04956; MetaNetX MNXR109247.
- R-3-hydroxypalmitoyl-acyl-carrierprotein- ⇌ H2O + (2E)-Hexadecenoyl-[acp] in the cytosol. (3R)-3-Hydroxypalmitoyl-[acyl-carrier-protein] hydro-lyase (EC 2.3.1.86), encoded by gnl_DSMZ_unitig_0_quiver_consensus_1337740_1338132 or gnl_DSMZ_unitig_0_quiver_consensus_1908697_1908185 or gnl_DSMZ_unitig_0_quiver_consensus_2598392_2596794 or gnl_DSMZ_unitig_0_quiver_consensus_3470051_3471631 or gnl_DSMZ_unitig_0_quiver_consensus_4185976_4184468 or gnl_DSMZ_unitig_0_quiver_consensus_4565180_4563594 or gnl_DSMZ_unitig_0_quiver_consensus_5260070_5258406 or gnl_DSMZ_unitig_0_quiver_consensus_5873916_5872237 or gnl_DSMZ_unitig_0_quiver_consensus_835956_836534. KEGG R04544; MetaNetX MNXR94881.
- H+ + NADH + (2E)-Hexadecenoyl-[acp] → NAD + hexadecanoyl-acp in the cytosol. Hexadecanoyl-[acyl-carrier protein]:malonyl-CoA C-acyltransferase(decarboxylating, oxoacyl- and enoyl-reducing) (EC 2.3.1.86), encoded by gnl_DSMZ_unitig_0_quiver_consensus_2598392_2596794 or gnl_DSMZ_unitig_0_quiver_consensus_2883828_2885018 or gnl_DSMZ_unitig_0_quiver_consensus_3470051_3471631 or gnl_DSMZ_unitig_0_quiver_consensus_4185976_4184468 or gnl_DSMZ_unitig_0_quiver_consensus_4565180_4563594 or gnl_DSMZ_unitig_0_quiver_consensus_5260070_5258406 or gnl_DSMZ_unitig_0_quiver_consensus_5873916_5872237 or gnl_DSMZ_unitig_0_quiver_consensus_835956_836534. KEGG R04969; MetaNetX MNXR109258.
- H+ + NADPH + (2E)-Hexadecenoyl-[acp] → NADP + hexadecanoyl-acp in the cytosol. Hexadecanoyl-[acyl-carrier protein:malonyl-CoA C-acyltransferase(decarboxylating, oxoacyl- and enoyl-reducing and thioester-hydrolysing) (EC 2.3.1.86, 2.3.1.85), encoded by gnl_DSMZ_unitig_0_quiver_consensus_2598392_2596794 or gnl_DSMZ_unitig_0_quiver_consensus_3470051_3471631 or gnl_DSMZ_unitig_0_quiver_consensus_4185976_4184468 or gnl_DSMZ_unitig_0_quiver_consensus_4565180_4563594 or gnl_DSMZ_unitig_0_quiver_consensus_5260070_5258406 or gnl_DSMZ_unitig_0_quiver_consensus_5873916_5872237 or gnl_DSMZ_unitig_0_quiver_consensus_835956_836534. KEGG R04970; MetaNetX MNXR109259.
- (R)-3-Hydroxyoctanoyl-[acyl-carrier protein] → H2O + (2E)-Octenoyl-[acp] in the cytosol. (3R)-3-Hydroxybutanoyl-[acyl-carrier-protein] hydro-lyase (EC 2.3.1.86), encoded by gnl_DSMZ_unitig_0_quiver_consensus_1337740_1338132 or gnl_DSMZ_unitig_0_quiver_consensus_1908697_1908185 or gnl_DSMZ_unitig_0_quiver_consensus_2598392_2596794 or gnl_DSMZ_unitig_0_quiver_consensus_3470051_3471631 or gnl_DSMZ_unitig_0_quiver_consensus_4185976_4184468 or gnl_DSMZ_unitig_0_quiver_consensus_4565180_4563594 or gnl_DSMZ_unitig_0_quiver_consensus_5260070_5258406 or gnl_DSMZ_unitig_0_quiver_consensus_5873916_5872237 or gnl_DSMZ_unitig_0_quiver_consensus_835956_836534. KEGG R04537; MetaNetX MNXR94888.
- H+ + NADH + (2E)-Octenoyl-[acp] → NAD + Octanoyl-ACP in the cytosol. Octanoyl-[acyl-carrier protein]:malonyl-CoA C-acyltransferase(decarboxylating, oxoacyl- and enoyl-reducing) (EC 2.3.1.86), encoded by gnl_DSMZ_unitig_0_quiver_consensus_2598392_2596794 or gnl_DSMZ_unitig_0_quiver_consensus_2883828_2885018 or gnl_DSMZ_unitig_0_quiver_consensus_3470051_3471631 or gnl_DSMZ_unitig_0_quiver_consensus_4185976_4184468 or gnl_DSMZ_unitig_0_quiver_consensus_4565180_4563594 or gnl_DSMZ_unitig_0_quiver_consensus_5260070_5258406 or gnl_DSMZ_unitig_0_quiver_consensus_5873916_5872237 or gnl_DSMZ_unitig_0_quiver_consensus_835956_836534. KEGG R04958; MetaNetX MNXR109249.
- H2O + Octanoyl-ACP → H+ + ACP + octanoate in the cytosol. fatty-acyl-ACP hydrolase (EC 3.1.2.14), no gene assigned. KEGG R08157; MetaNetX MNXR111734.
- H+ + NADPH + (2E)-Octenoyl-[acp] → NADP + Octanoyl-ACP in the cytosol. Octanoyl-[acyl-carrier protein]:malonyl-CoA C-acyltransferase(decarboxylating, oxoacyl- and enoyl-reducing and thioester-hydrolysing) (EC 2.3.1.86, 2.3.1.85), encoded by gnl_DSMZ_unitig_0_quiver_consensus_2598392_2596794 or gnl_DSMZ_unitig_0_quiver_consensus_3470051_3471631 or gnl_DSMZ_unitig_0_quiver_consensus_4185976_4184468 or gnl_DSMZ_unitig_0_quiver_consensus_4565180_4563594 or gnl_DSMZ_unitig_0_quiver_consensus_5260070_5258406 or gnl_DSMZ_unitig_0_quiver_consensus_5873916_5872237 or gnl_DSMZ_unitig_0_quiver_consensus_835956_836534. KEGG R04959; MetaNetX MNXR109250.
- HMA ⇌ H2O + (2E)-Tetradecenoyl-[acp] in the cytosol. (3R)-3-Hydroxypalmitoyl-[acyl-carrier-protein] hydro-lyase (EC 2.3.1.86), encoded by gnl_DSMZ_unitig_0_quiver_consensus_1337740_1338132 or gnl_DSMZ_unitig_0_quiver_consensus_1908697_1908185 or gnl_DSMZ_unitig_0_quiver_consensus_2598392_2596794 or gnl_DSMZ_unitig_0_quiver_consensus_3470051_3471631 or gnl_DSMZ_unitig_0_quiver_consensus_4185976_4184468 or gnl_DSMZ_unitig_0_quiver_consensus_4565180_4563594 or gnl_DSMZ_unitig_0_quiver_consensus_5260070_5258406 or gnl_DSMZ_unitig_0_quiver_consensus_5873916_5872237 or gnl_DSMZ_unitig_0_quiver_consensus_835956_836534. KEGG R04568; MetaNetX MNXR94879.
- H+ + NADH + (2E)-Tetradecenoyl-[acp] → NAD + Myristoyl-ACP in the cytosol. Tetradecanoyl-[acyl-carrier protein]:malonyl-CoA C-acyltransferase(decarboxylating, oxoacyl- and enoyl-reducing) (EC 2.3.1.86), encoded by gnl_DSMZ_unitig_0_quiver_consensus_2598392_2596794 or gnl_DSMZ_unitig_0_quiver_consensus_2883828_2885018 or gnl_DSMZ_unitig_0_quiver_consensus_3470051_3471631 or gnl_DSMZ_unitig_0_quiver_consensus_4185976_4184468 or gnl_DSMZ_unitig_0_quiver_consensus_4565180_4563594 or gnl_DSMZ_unitig_0_quiver_consensus_5260070_5258406 or gnl_DSMZ_unitig_0_quiver_consensus_5873916_5872237 or gnl_DSMZ_unitig_0_quiver_consensus_835956_836534. KEGG R04966; MetaNetX MNXR109255.
- H2O + Myristoyl-ACP → H+ + ACP + Myristic acid in the cytosol. fatty-acyl-ACP hydrolase (EC 3.1.2.14), no gene assigned. KEGG R08159; MetaNetX MNXR111736.
- H+ + NADPH + (2E)-Tetradecenoyl-[acp] → NADP + Myristoyl-ACP in the cytosol. Tetradecanoyl-[acyl-carrier protein]:malonyl-CoA C-acyltransferase(decarboxylating, oxoacyl- and enoyl-reducing and thioester-hydrolysing) (EC 2.3.1.86, 2.3.1.85), encoded by gnl_DSMZ_unitig_0_quiver_consensus_2598392_2596794 or gnl_DSMZ_unitig_0_quiver_consensus_3470051_3471631 or gnl_DSMZ_unitig_0_quiver_consensus_4185976_4184468 or gnl_DSMZ_unitig_0_quiver_consensus_4565180_4563594 or gnl_DSMZ_unitig_0_quiver_consensus_5260070_5258406 or gnl_DSMZ_unitig_0_quiver_consensus_5873916_5872237 or gnl_DSMZ_unitig_0_quiver_consensus_835956_836534. KEGG R04967; MetaNetX MNXR109256.
- H+ + NADPH + (2E)-Dodecenoyl-[acp] → NADP + Dodecanoyl-ACP in the cytosol. Dodecanoyl-[acyl-carrier protein]: malonyl-CoA C-acyltransferase(decarboxylating, oxoacyl- and enoyl-reducing and thioester-hydrolysing) (EC 2.3.1.86, 2.3.1.85), encoded by gnl_DSMZ_unitig_0_quiver_consensus_2598392_2596794 or gnl_DSMZ_unitig_0_quiver_consensus_3470051_3471631 or gnl_DSMZ_unitig_0_quiver_consensus_4185976_4184468 or gnl_DSMZ_unitig_0_quiver_consensus_4565180_4563594 or gnl_DSMZ_unitig_0_quiver_consensus_5260070_5258406 or gnl_DSMZ_unitig_0_quiver_consensus_5873916_5872237 or gnl_DSMZ_unitig_0_quiver_consensus_835956_836534. KEGG R04725; MetaNetX MNXR109081.
- H2O + Octadecanoyl-ACP → H+ + ACP + ocdca in the cytosol. fatty-acyl-ACP hydrolase (EC 3.1.2.14), no gene assigned.
- H2O + Stearoyl-[acyl-carrier protein] → H+ + ACP + ocdca in the cytosol. RXN-9548 (EC 3.1.2.14), no gene assigned.

Genes: gnl_DSMZ_unitig_0_quiver_consensus_2598392_2596794, gnl_DSMZ_unitig_0_quiver_consensus_2883828_2885018, gnl_DSMZ_unitig_0_quiver_consensus_3470051_3471631, gnl_DSMZ_unitig_0_quiver_consensus_4185976_4184468, gnl_DSMZ_unitig_0_quiver_consensus_4565180_4563594, gnl_DSMZ_unitig_0_quiver_consensus_5260070_5258406, gnl_DSMZ_unitig_0_quiver_consensus_5873916_5872237, gnl_DSMZ_unitig_0_quiver_consensus_835956_836534, gnl_DSMZ_unitig_0_quiver_consensus_1337740_1338132, gnl_DSMZ_unitig_0_quiver_consensus_1908697_1908185, gnl_DSMZ_unitig_0_quiver_consensus_1967312_1968049, gnl_DSMZ_unitig_0_quiver_consensus_1908170_1906956, gnl_DSMZ_unitig_0_quiver_consensus_1968596_1969837, gnl_DSMZ_unitig_0_quiver_consensus_3985814_3987070, gnl_DSMZ_unitig_0_quiver_consensus_545906_544686, gnl_DSMZ_unitig_0_quiver_consensus_2932272_2935331, gnl_DSMZ_unitig_0_quiver_consensus_3419041_3422097, gnl_DSMZ_unitig_0_quiver_consensus_4711756_4708244, gnl_DSMZ_unitig_0_quiver_consensus_4716292_4713167, gnl_DSMZ_unitig_0_quiver_consensus_4720954_4717688, gnl_DSMZ_unitig_0_quiver_consensus_4730790_4727614, gnl_DSMZ_unitig_0_quiver_consensus_4822891_4819673, gnl_DSMZ_unitig_0_quiver_consensus_3383549_3393055, gnl_DSMZ_unitig_0_quiver_consensus_3386798_3393154, gnl_DSMZ_unitig_0_quiver_consensus_3388073_3397105, gnl_DSMZ_unitig_0_quiver_consensus_3393302_3400600, gnl_DSMZ_unitig_0_quiver_consensus_3403093_3409359, gnl_DSMZ_unitig_0_quiver_consensus_3409498_3415758, gnl_DSMZ_unitig_0_quiver_consensus_3410824_3419649, gnl_DSMZ_unitig_0_quiver_consensus_3422829_3429188, gnl_DSMZ_unitig_0_quiver_consensus_3429357_3436112, gnl_DSMZ_unitig_0_quiver_consensus_4727494_4717817, gnl_DSMZ_unitig_0_quiver_consensus_4738548_4730836, gnl_DSMZ_unitig_0_quiver_consensus_4830643_4822946, gnl_DSMZ_unitig_0_quiver_consensus_5481612_5480776, gnl_DSMZ_unitig_0_quiver_consensus_2094591_2092192, gnl_DSMZ_unitig_0_quiver_consensus_6662399_6660216, gnl_DSMZ_unitig_0_quiver_consensus_801568_799376

Subsystem: palmitate biosynthesis I (type I fatty acid synthase)